A KEGG organism pathway
Organism: Fusarium poae (Eukaryotes > Fungi > Ascomycetes > Sordariomycetes) (part 7 of 11)
Genes are placed on KEGG's reference pathway by orthology. The organism may not use every step.

Further reactions
* 1D-myo-Inositol 3-phosphate <=> myo-Inositol. 1D-myo-Inositol 3-phosphate + H2O <=> myo-Inositol + Orthophosphate (R01187, EC 3.1.3.25). Catalysed by myo-inositol-1(or 4)-monophosphatase: FPOAC1_002093, FPOAC1_008649.
* 5-Hydroxy-L-tryptophan <=> Serotonin. 5-Hydroxy-L-tryptophan <=> Serotonin + CO2 (R02701, EC 4.1.1.28). Catalysed by aromatic-L-amino-acid/L-tryptophan decarboxylase: FPOAC1_008390.
* (S)-Malate <=> Pyruvate + CO2. (S)-Malate + NADP+ <=> Pyruvate + CO2 + NADPH + H+ (R00216, EC 1.1.1.40). Catalysed by malate dehydrogenase (oxaloacetate-decarboxylating)(NADP+): FPOAC1_010966.
* D-erythro-3-Methylmalate <=> 2-Oxobutanoate. 2-Oxobutanoate + CO2 + NADH + H+ <=> D-erythro-3-Methylmalate + NAD+ (R00994, EC 1.1.1.85). Catalysed by 3-isopropylmalate dehydrogenase: LEU2_1, LEU1, LEU2_2.
* [Lipoyl-carrier protein E2]-N6-octanoyl-L-lysine <=> Enzyme N6-(dihydrolipoyl)lysine. [Lipoyl-carrier protein E2]-N6-octanoyl-L-lysine + [Fe-S] cluster scaffold protein carrying a [4Fe-4S]2+ cluster + 2 S-Adenosyl-L-methionine + 2 Reduced [2Fe-2S] ferredoxin + 8 H+ <=> Enzyme N6-(dihydrolipoyl)lysine + [Fe-S] cluster scaffold protein + 2 Hydrogen sulfide + 4 Fe2+ + 2 L-Methionine + 2 5'-Deoxyadenosine + 2 Oxidized [2Fe-2S] ferredoxin (R12423, EC 2.8.1.8). Catalysed by lipoyl synthase: FPOAC1_012223.
* 2,5-Dioxopentanoate <=> 2-Oxoglutarate. 2,5-Dioxopentanoate + NADP+ + H2O <=> 2-Oxoglutarate + NADPH + H+ (R00264, EC 1.2.1.3). Catalysed by aldehyde dehydrogenase (NAD+): FPOAC1_000123, CLAH10, FPOAC1_002299, FPOAC1_002403, FPOAC1_002429, FPOAC1_002507, FPOAC1_006646, FPOAC1_008789, FPOAC1_009740.
* 4-(3-Methylbut-2-enyl)-L-tryptophan <=> 4-Dimethylallyl-L-abrine. 4-(3-Methylbut-2-enyl)-L-tryptophan + S-Adenosyl-L-methionine <=> 4-Dimethylallyl-L-abrine + S-Adenosyl-L-homocysteine (R10166, EC 2.1.1.261). Catalysed by 4-dimethylallyltryptophan N-methyltransferase: FPOAC1_004563.
* 5-(2-Hydroxyethyl)-4-methylthiazole <=> 4-Methyl-5-(2-phosphooxyethyl)thiazole. ATP + 5-(2-Hydroxyethyl)-4-methylthiazole <=> ADP + 4-Methyl-5-(2-phosphooxyethyl)thiazole (R04448, EC 2.7.1.50). Catalysed by thiamine-phosphate diphosphorylase / hydroxyethylthiazole kinase: FPOAC1_011040.
* 4-Amino-5-hydroxymethyl-2-methylpyrimidine <=> 4-Amino-2-methyl-5-(phosphooxymethyl)pyrimidine. ATP + 4-Amino-5-hydroxymethyl-2-methylpyrimidine <=> ADP + 4-Amino-2-methyl-5-(phosphooxymethyl)pyrimidine (R03471, EC 2.7.1.49). Catalysed by hydroxymethylpyrimidine/phosphomethylpyrimidine kinase / thiaminase: FPOAC1_006575.
* 4-Amino-5-hydroxymethyl-2-methylpyrimidine diphosphate + 4-Methyl-5-(2-phosphooxyethyl)thiazole <=> Thiamin monophosphate. 4-Amino-5-hydroxymethyl-2-methylpyrimidine diphosphate + 4-Methyl-5-(2-phosphooxyethyl)thiazole <=> Diphosphate + Thiamin monophosphate (R03223, EC 2.5.1.3). Catalysed by thiamine-phosphate diphosphorylase / hydroxyethylthiazole kinase: FPOAC1_011040.
* gamma-Carotene <=> beta-Carotene (R03824, EC 5.5.1.19). Catalysed by 15-cis-phytoene synthase / lycopene beta-cyclase: FPOAC1_005423.
* Prephenate <=> 3-(4-Hydroxyphenyl)pyruvate. Prephenate + NADP+ <=> 3-(4-Hydroxyphenyl)pyruvate + CO2 + NADPH + H+ (R01730, EC 1.3.1.13). Catalysed by prephenate dehydrogenase (NADP+): FPOAC1_006586.
* 1D-myo-Inositol 1,3,4,6-tetrakisphosphate <=> 1D-myo-Inositol 1,3,4,5,6-pentakisphosphate. ATP + 1D-myo-Inositol 1,3,4,6-tetrakisphosphate <=> ADP + 1D-myo-Inositol 1,3,4,5,6-pentakisphosphate (R03478, EC 2.7.1.140). Catalysed by inositol-polyphosphate multikinase: FPOAC1_007893.
* 1D-myo-Inositol 1,3,4,5,6-pentakisphosphate <=> Phytic acid. Phytic acid + ADP <=> 1D-myo-Inositol 1,3,4,5,6-pentakisphosphate + ATP (R05202, EC 2.7.1.158). Catalysed by inositol-pentakisphosphate 2-kinase: FPOAC1_010480.
* (Gal)2 (GlcA)1 (Xyl)1 (Ser)1 <=> (Gal)2 (GlcA)1 (GlcNAc)1 (Xyl)1 (Ser)1. UDP-N-acetyl-D-glucosamine + G00157 <=> UDP + G00162 (R05930, EC 2.4.1.223). Catalysed by alpha-1,4-N-acetylglucosaminyltransferase EXTL2: FPOAC1_007199, FPOAC1_012984.
* L-Arogenate <=> L-Phenylalanine. L-Arogenate <=> L-Phenylalanine + H2O + CO2 (R00691, EC 4.2.1.51). Catalysed by prephenate dehydratase: FPOAC1_008182.
* L-Glutamate 5-semialdehyde <=> L-Glutamate. L-Glutamate 5-semialdehyde + NADP+ + H2O <=> L-Glutamate + NADPH + H+ (R13148, EC 1.2.1.88). Catalysed by 1-pyrroline-5-carboxylate dehydrogenase: FPOAC1_001226, FPOAC1_005430.
* UDP-glucuronate <=> UDP-D-xylose. UDP-glucuronate <=> UDP-D-xylose + CO2 (R01384, EC 4.1.1.35). Catalysed by UDP-glucuronate decarboxylase: FPOAC1_002444.
* myo-Inositol <=> D-Glucuronate. myo-Inositol + Oxygen <=> D-Glucuronate + H2O (R01184, EC 1.13.99.1). Catalysed by inositol oxygenase: FPOAC1_002889.
* O-Acetyl-L-serine + Hydrogen sulfide <=> L-Cysteine. O-Acetyl-L-serine + Hydrogen sulfide <=> L-Cysteine + Acetate (R00897, EC 2.5.1.47). Catalysed by cysteine synthase: CYS12 (FPOAC1_000962), CYS17 (FPOAC1_011065); O-acetylhomoserine/O-acetylserine sulfhydrylase: FPOAC1_001524.
* N-Acylsphingosine <=> Glucosylceramide. UDP-glucose + N-Acylsphingosine <=> UDP + Glucosylceramide (R01497, EC 2.4.1.80). Catalysed by ceramide glucosyltransferase: GCS1_2 (FPOAC1_008917).
* Betaine aldehyde <=> Betaine. Betaine aldehyde + NAD+ + H2O <=> Betaine + NADH + 2 H+ (R02565, EC 1.2.1.8). Catalysed by betaine-aldehyde dehydrogenase: FPOAC1_008303.
* Betaine aldehyde <=> Betaine. Betaine aldehyde + NADP+ + H2O <=> Betaine + NADPH + 2 H+ (R02566, EC 1.2.1.8). Catalysed by betaine-aldehyde dehydrogenase: FPOAC1_008303.
* UDP-alpha-D-galactose <=> UDP-alpha-D-galactofuranose (R00505, EC 5.4.99.9). Catalysed by UDP-galactopyranose mutase: FPOAC1_008961.
* Hexadecanoic acid <=> Palmitoyl-CoA. ATP + Hexadecanoic acid + CoA <=> AMP + Palmitoyl-CoA + Diphosphate (R01280, EC 6.2.1.3). Catalysed by long-chain-fatty-acid---CoA ligase: FPOAC1_001526, FPOAC1_004660, FPOAC1_005736.
* Ubiquinone + NADH + H+ => Ubiquinol + NAD+. Ubiquinone + NADH + H+ + 4 H+ <=> Ubiquinol + NAD+ + 4 H+ (R11945, EC 7.1.1.2). Catalysed by NADH dehydrogenase (ubiquinone) Fe-S protein 1: NUO78 (FPOAC1_008495); NADH dehydrogenase (ubiquinone) Fe-S protein 2: NUO49 (FPOAC1_000396); NADH dehydrogenase (ubiquinone) Fe-S protein 3: NUO31 (FPOAC1_012460); NADH dehydrogenase (ubiquinone) Fe-S protein 7: FPOAC1_003362, FPOAC1_012358; NADH dehydrogenase (ubiquinone) Fe-S protein 8: FPOAC1_011645; NADH dehydrogenase (ubiquinone) flavoprotein 1: NUO51 (FPOAC1_012446); NADH dehydrogenase (ubiquinone) flavoprotein 2: NUO24 (FPOAC1_003328).
* Ubiquinone + Succinate <=> Ubiquinol + Fumarate (R13223, EC 1.3.5.1). Catalysed by succinate dehydrogenase (ubiquinone) flavoprotein subunit: SDH1; succinate dehydrogenase (ubiquinone) iron-sulfur subunit: SDH2.
* D-Ribose 5-phosphate <=> 5-Phospho-alpha-D-ribose 1-diphosphate. ATP + D-Ribose 5-phosphate <=> AMP + 5-Phospho-alpha-D-ribose 1-diphosphate (R01049, EC 2.7.6.1). Catalysed by ribose-phosphate pyrophosphokinase: FPOAC1_006718, FPOAC1_009570, FPOAC1_012393.
* (Glc)3 (GlcNAc)2 (Man)9 (PP-Dol)1 + Protein asparagine <=> Dolichyl diphosphate + (Glc)3 (GlcNAc)2 (Man)9 (Asn)1. Protein asparagine + G00008 <=> Dolichyl diphosphate + G00009 (R05976, EC 2.4.99.18). Catalysed by dolichyl-diphosphooligosaccharide---protein glycosyltransferase: STT3 (FPOAC1_000451); dolichyl-diphosphooligosaccharide---protein glycosyltransferase subunit 1 (ribophorin I): FPOAC1_000518; dolichyl-diphosphooligosaccharide---protein glycosyltransferase subunit 2 (ribophorin II): FPOAC1_012276; dolichyl-diphosphooligosaccharide---protein glycosyltransferase subunit DAD1/OST2: FPOAC1_010854; dolichyl-diphosphooligosaccharide---protein glycosyltransferase subunit 3/6: FPOAC1_002944; dolichyl-diphosphooligosaccharide---protein glycosyltransferase subunit DDOST/WBP1: FPOAC1_000164.
* ADP + Orthophosphate <=> ATP + H2O. ATP + H2O <=> ADP + Orthophosphate (R00086, EC 3.6.1.5). Catalysed by Golgi apyrase: FPOAC1_006729.
* D-Ribose 5-phosphate + D-Glyceraldehyde 3-phosphate + L-Glutamine <=> Pyridoxal phosphate. D-Ribose 5-phosphate + D-Glyceraldehyde 3-phosphate + L-Glutamine <=> Pyridoxal phosphate + L-Glutamate + 3 H2O + Orthophosphate (R10089, EC 4.3.3.6). Catalysed by pyridoxal 5'-phosphate synthase pdxS subunit: PDX1 (FPOAC1_007935); pyridoxal 5'-phosphate synthase pdxT subunit: FPOAC1_007936.
* 2-Oxoadipate <=> Glutaryl-CoA. 2-Oxoadipate + CoA + NAD+ <=> Glutaryl-CoA + CO2 + NADH + H+ (R01933, EC 1.2.1.-). Catalysed by dihydrolipoyl dehydrogenase: FPOAC1_008217, LPD1; 2-oxoglutarate dehydrogenase E2 component (dihydrolipoamide succinyltransferase): FPOAC1_009691, KGD2.
* 3-Dehydroshikimate <=> 3,4-Dihydroxybenzoate. 3-Dehydroshikimate <=> 3,4-Dihydroxybenzoate + H2O (R01627, EC 4.2.1.118). Catalysed by 3-dehydroshikimate dehydratase: FPOAC1_006301, FPOAC1_008651.
* Malonyl-[acyl-carrier protein] + Hexadecanoyl-[acp] <=> 3-Oxostearoyl-[acp]. Hexadecanoyl-[acp] + Malonyl-[acyl-carrier protein] <=> 3-Oxostearoyl-[acp] + Acyl-carrier protein + CO2 (R07762, EC 2.3.1.179, 2.3.1.199). Catalysed by 3-oxoacyl-[acyl-carrier-protein] synthase II: FPOAC1_011001; fatty acid elongase 3: FPOAC1_011134.
* 3-Oxostearoyl-[acp] <=> (3R)-3-Hydroxyoctadecanoyl-[acyl-carrier protein]. 3-Oxostearoyl-[acp] + NADPH + H+ <=> (3R)-3-Hydroxyoctadecanoyl-[acyl-carrier protein] + NADP+ (R07763, EC 1.1.1.100). Catalysed by 3-oxoacyl-[acyl-carrier protein] reductase: FPOAC1_003558, FPOAC1_005824, FPOAC1_006480, FPOAC1_009967, FPOAC1_010141, FPOAC1_012537.
* Octanoic acid <=> [Lipoyl-carrier protein E2]-N6-octanoyl-L-lysine. ATP + Octanoic acid + Lipoyl-carrier protein E2 <=> [Lipoyl-carrier protein E2]-N6-octanoyl-L-lysine + AMP + Diphosphate (R12429, EC 6.3.1.20). Catalysed by lipoate---protein ligase: FPOAC1_001766.
* Hexadecanoic acid <=> Palmitoyl-CoA. Palmitoyl-CoA + H2O <=> CoA + Hexadecanoic acid (R01274, EC 3.1.2.22). Catalysed by palmitoyl-protein thioesterase: FPOAC1_007867.
* Palmitoyl-CoA + Retinol <=> CoA + Retinyl palmitate (R02367, EC 2.3.1.76). Catalysed by diacylglycerol O-acyltransferase 1: FPOAC1_010414.
* Retinol <=> Retinal. Retinol + NAD+ <=> Retinal + NADH + H+ (R02124, EC 1.1.1.1). Catalysed by S-(hydroxymethyl)glutathione dehydrogenase / alcohol dehydrogenase: FDH1 (FPOAC1_003294); alcohol dehydrogenase, propanol-preferring: ADH1_1 (FPOAC1_002175), FPOAC1_002422, FPOAC1_004118, FPOAC1_007452, ADH1_2 (FPOAC1_009585), FPOAC1_012914, FPOAC1_013896.
* Links Retinol and Retinyl ester. Acyl-CoA + Retinol <=> CoA + Retinyl ester (R02366, EC 2.3.1.76). Catalysed by diacylglycerol O-acyltransferase 1: FPOAC1_010414.
* 11-cis-Retinol <=> 11-cis-Retinyl palmitate. Palmitoyl-CoA + 11-cis-Retinol <=> CoA + 11-cis-Retinyl palmitate (R08381, EC 2.3.1.76). Catalysed by diacylglycerol O-acyltransferase 1: FPOAC1_010414.
* CoA <=> Acyl-carrier protein. CoA + Apo-[acyl-carrier protein] <=> Adenosine 3',5'-bisphosphate + Acyl-carrier protein (R01625, EC 2.7.8.7, 2.7.8.-). Catalysed by holo-[acyl-carrier protein] synthase: FPOAC1_012044; 4'-phosphopantetheinyl transferase: FPOAC1_004911.
* Hexadecanoyl-[acp] <=> Palmitoyl-CoA. Hexadecanoyl-[acp] + CoA <=> Palmitoyl-CoA + Acyl-carrier protein (R10700, EC 2.3.1.86). Catalysed by fatty acid synthase subunit beta, fungi type: FPOAC1_008361.
* Malonyl-CoA <=> Very-long-chain 3-oxoacyl-CoA. Very-long-chain acyl-CoA + Malonyl-CoA <=> Very-long-chain 3-oxoacyl-CoA + CO2 + CoA (R10825, EC 2.3.1.199). Catalysed by fatty acid elongase 3: FPOAC1_011134.
* Acetoacetyl-CoA <=> Acetoacetate. Succinyl-CoA + Acetoacetate <=> Succinate + Acetoacetyl-CoA (R00410, EC 2.8.3.5). Catalysed by 3-oxoacid CoA-transferase: FPOAC1_002285, FPOAC1_009337.
* Acetoacetyl-CoA <=> Acetoacetate. ATP + Acetoacetate + CoA <=> AMP + Diphosphate + Acetoacetyl-CoA (R01357, EC 6.2.1.16). Catalysed by acetoacetyl-CoA synthetase: FPOAC1_006551, FPOAC1_009064.
* Acetoacetyl-CoA <=> (S)-3-Hydroxybutanoyl-CoA. (S)-3-Hydroxybutanoyl-CoA + NADP+ <=> Acetoacetyl-CoA + NADPH + H+ (R01976, EC 1.1.1.157). Catalysed by 3-hydroxybutyryl-CoA dehydrogenase: FPOAC1_010554.
* Episterol <=> 5,7,24(28)-Ergostatrienol. Episterol + 2 Ferrocytochrome b5 + Oxygen + 2 H+ <=> 5,7,24(28)-Ergostatrienol + 2 Ferricytochrome b5 + 2 H2O (R07505). Catalysed by Delta7-sterol 5-desaturase: FPOAC1_002624, FPOAC1_007889.
* Carnosine <=> beta-Alanyl-N(pi)-methyl-L-histidine. S-Adenosyl-L-methionine + Carnosine <=> S-Adenosyl-L-homocysteine + beta-Alanyl-N(pi)-methyl-L-histidine (R02144, EC 2.1.1.22). Catalysed by carnosine N-methyltransferase: FPOAC1_001964.
* 3-Oxopropanoate <=> beta-Alanine. beta-Alanine + 2-Oxoglutarate <=> 3-Oxopropanoate + L-Glutamate (R00908, EC 2.6.1.19). Catalysed by 4-aminobutyrate aminotransferase / (S)-3-amino-2-methylpropionate transaminase: FPOAC1_008110, FPOAC1_010466.
* Methylmalonate <=> (R)-Methylmalonyl-CoA. Methylmalonate + CoA + ATP <=> (R)-Methylmalonyl-CoA + AMP + Diphosphate (R03383, EC 6.2.1.-). Catalysed by malonyl-CoA/methylmalonyl-CoA synthetase: FPOAC1_000298, FPOAC1_008340, FPOAC1_011588.
* Propanoyl-CoA <=> 2-Methylacetoacetyl-CoA. Propanoyl-CoA + Acetyl-CoA <=> CoA + 2-Methylacetoacetyl-CoA (R00927, EC 2.3.1.16). Catalysed by acetyl-CoA acyltransferase 1: FPOAC1_004352, FPOAC1_006700, FPOAC1_012157.
* Propanoyl-CoA <=> Enzyme N6-(S-propyldihydrolipoyl)lysine. Propanoyl-CoA + Enzyme N6-(dihydrolipoyl)lysine <=> CoA + Enzyme N6-(S-propyldihydrolipoyl)lysine (R10998, EC 2.3.1.168). Catalysed by 2-oxoisovalerate dehydrogenase E2 component (dihydrolipoyl transacylase): FPOAC1_001100, FPOAC1_013103, FPOAC1_013848.
* L-Glutamate <=> L-Glutamine. L-Glutamine + H2O <=> L-Glutamate + Ammonia (R00256, EC 6.3.5.5). Catalysed by carbamoyl-phosphate synthase large subunit: ARG4; carbamoyl-phosphate synthase small subunit: ARG2; carbamoyl-phosphate synthase / aspartate carbamoyltransferase: FPOAC1_012011.
* 2-Oxoglutaramate <=> 2-Oxoglutarate. 2-Oxoglutaramate + H2O <=> 2-Oxoglutarate + Ammonia (R00269, EC 3.5.1.3). Catalysed by omega-amidase: FPOAC1_003347.
* 2-Oxoglutarate <=> L-Glutamate. 2 L-Glutamate + NAD+ <=> L-Glutamine + 2-Oxoglutarate + NADH + H+ (R00093, EC 1.4.1.14). Catalysed by glutamate synthase (NADH): GLT1 (FPOAC1_001542).
* L-Glutamate <=> (S)-1-Pyrroline-5-carboxylate. (S)-1-Pyrroline-5-carboxylate + NAD+ + 2 H2O <=> L-Glutamate + NADH + H+ (R00707, EC 1.2.1.88). Catalysed by 1-pyrroline-5-carboxylate dehydrogenase: FPOAC1_001226, FPOAC1_005430.
* 2-Oxoglutarate <=> L-Glutamate. L-Glutamate + NAD+ + H2O <=> 2-Oxoglutarate + Ammonia + NADH + H+ (R00243, EC 1.4.1.2). Catalysed by glutamate dehydrogenase: GDH1 (FPOAC1_006564).
* Glycine + 2-Oxoglutarate <=> Glyoxylate + L-Glutamate. Glycine + H2O + Oxygen <=> Glyoxylate + Ammonia + Hydrogen peroxide (R00366, EC 1.4.3.3). Catalysed by D-amino-acid oxidase: FPOAC1_001844, FPOAC1_004218, FPOAC1_011995.
* Glyoxylate <=> (4R)-4-Hydroxy-2-oxoglutarate. (4R)-4-Hydroxy-2-oxoglutarate <=> Pyruvate + Glyoxylate (R00471, EC 4.1.3.16). Catalysed by 4-hydroxy-2-oxoglutarate aldolase: FPOAC1_002206, FPOAC1_005426, FPOAC1_007947, FPOAC1_012140.
* (4R)-4-Hydroxy-2-oxoglutarate <=> L-erythro-4-Hydroxyglutamate. L-erythro-4-Hydroxyglutamate + 2-Oxoglutarate <=> (4R)-4-Hydroxy-2-oxoglutarate + L-Glutamate (R05052, EC 2.6.1.1). Catalysed by aspartate aminotransferase, cytoplasmic: FPOAC1_009862, FPOAC1_011905; aspartate aminotransferase, mitochondrial: GOT2.
* L-erythro-4-Hydroxyglutamate <=> L-1-Pyrroline-3-hydroxy-5-carboxylate. L-1-Pyrroline-3-hydroxy-5-carboxylate + NAD+ + 2 H2O <=> L-erythro-4-Hydroxyglutamate + NADH + H+ (R04444, EC 1.2.1.88). Catalysed by 1-pyrroline-5-carboxylate dehydrogenase: FPOAC1_001226, FPOAC1_005430.
* L-erythro-4-Hydroxyglutamate <=> L-1-Pyrroline-3-hydroxy-5-carboxylate. L-1-Pyrroline-3-hydroxy-5-carboxylate + NADP+ + 2 H2O <=> L-erythro-4-Hydroxyglutamate + NADPH + H+ (R04445, EC 1.2.1.88). Catalysed by 1-pyrroline-5-carboxylate dehydrogenase: FPOAC1_001226, FPOAC1_005430.
* L-erythro-4-Hydroxyglutamate <=> L-4-Hydroxyglutamate semialdehyde. L-erythro-4-Hydroxyglutamate + NADH + H+ <=> L-4-Hydroxyglutamate semialdehyde + NAD+ + H2O (R05051, EC 1.2.1.88). Catalysed by 1-pyrroline-5-carboxylate dehydrogenase: FPOAC1_001226, FPOAC1_005430.
* L-Serine + Glyoxylate <=> Glycine + Hydroxypyruvate. L-Serine + Pyruvate <=> Hydroxypyruvate + L-Alanine (R00585, EC 2.6.1.51). Catalysed by alanine-glyoxylate transaminase / serine-glyoxylate transaminase / serine-pyruvate transaminase: FPOAC1_009626.
* Pyridoxine <=> Pyridoxine phosphate. ATP + Pyridoxine <=> ADP + Pyridoxine phosphate (R01909, EC 2.7.1.35). Catalysed by pyridoxine kinase: FPOAC1_001141.
* Glycine <=> L-Threonine. L-Threonine <=> Glycine + Acetaldehyde (R00751, EC 4.1.2.48). Catalysed by threonine aldolase: FPOAC1_006373, FPOAC1_008051, FPOAC1_008346.
* alpha-Aminopropiononitrile <=> Alanine. alpha-Aminopropiononitrile + 2 H2O <=> Alanine + Ammonia (R03542, EC 3.5.5.1). Catalysed by nitrilase: FPOAC1_000035, FPOAC1_001816, FPOAC1_004270, FPOAC1_010176.
* gamma-Amino-gamma-cyanobutanoate <=> Glutamate. gamma-Amino-gamma-cyanobutanoate + 2 H2O <=> Glutamate + Ammonia (R01887, EC 3.5.5.1). Catalysed by nitrilase: FPOAC1_000035, FPOAC1_001816, FPOAC1_004270, FPOAC1_010176.
* Pyruvate <=> (S)-Lactate. (S)-Lactate + 2 Ferricytochrome c <=> Pyruvate + 2 Ferrocytochrome c + 2 H+ (R00196, EC 1.1.2.3). Catalysed by L-lactate dehydrogenase (cytochrome): FPOAC1_001912, FPOAC1_006108, CYB2 (FPOAC1_008353).
* (S)-Lactate <=> Acetate. (S)-Lactate + Oxygen <=> Acetate + CO2 + H2O (R00319, EC 1.13.12.4). Catalysed by lactate 2-monooxygenase: FPOAC1_005825, FPOAC1_006411.
* Acetate <=> Acetyl-CoA. Acetyl-CoA + H2O <=> CoA + Acetate (R00227, EC 3.1.2.1). Catalysed by acetyl-CoA hydrolase: ACU8 (FPOAC1_004331).
* Acetate <=> Acetyl adenylate. ATP + Acetate <=> Diphosphate + Acetyl adenylate (R00316, EC 6.2.1.1). Catalysed by acetyl-CoA synthetase: ACU5_1, ACU5_2.
* Acetyl adenylate <=> Acetyl-CoA. Acetyl adenylate + CoA <=> AMP + Acetyl-CoA (R00236, EC 6.2.1.1). Catalysed by acetyl-CoA synthetase: ACU5_1, ACU5_2.
* Acetaldehyde <=> Acetate. Acetaldehyde + NAD+ + H2O <=> Acetate + NADH + H+ (R00710, EC 1.2.1.3). Catalysed by aldehyde dehydrogenase (NAD+): FPOAC1_000123, CLAH10, FPOAC1_002299, FPOAC1_002403, FPOAC1_002429, FPOAC1_002507, FPOAC1_006646, FPOAC1_008789, FPOAC1_009740.
* (R)-Lactate <=> Methylglyoxal. (R)-Lactate <=> Methylglyoxal + H2O (R09796, EC 4.2.1.130). Catalysed by D-lactate dehydratase: FPOAC1_005726.
* Pyruvate <=> (R)-Lactate. (R)-Lactate + 2 Ferricytochrome c <=> Pyruvate + 2 Ferrocytochrome c + 2 H+ (R00197, EC 1.1.2.4). Catalysed by D-lactate dehydrogenase (cytochrome): FPOAC1_000739, FPOAC1_004844.
* Acetyl phosphate <=> Acetate. Acetyl phosphate + H2O <=> Acetate + Orthophosphate (R00317, EC 3.6.1.7). Catalysed by acylphosphatase: FPOAC1_000467.
* Pyruvate <=> Acetyl-CoA. Pyruvate + CoA + NAD+ <=> Acetyl-CoA + CO2 + NADH + H+ (R00209, EC 1.2.1.104). Catalysed by pyruvate dehydrogenase E1 component subunit alpha: PDA1 (FPOAC1_008213); pyruvate dehydrogenase E1 component subunit beta: PDB1 (FPOAC1_005132); dihydrolipoyl dehydrogenase: FPOAC1_008217, LPD1; pyruvate dehydrogenase E2 component (dihydrolipoyllysine-residue acetyltransferase): MRP3 (FPOAC1_006620).
* Pyruvate <=> (R)-Lactate. (R)-Lactate + NAD+ <=> Pyruvate + NADH + H+ (R00704, EC 1.1.1.28). Catalysed by D-lactate dehydrogenase: FPOAC1_011950.
* Pyruvate <=> L-Cysteine. L-Cysteine + H2O <=> Hydrogen sulfide + Pyruvate + Ammonia (R00782, EC 4.4.1.1, 4.4.1.13). Catalysed by cystathionine gamma-lyase: CYS3; cysteine-S-conjugate beta-lyase: MET2.
* L-Cystine <=> Thiocysteine. L-Cystine + H2O <=> Pyruvate + Ammonia + Thiocysteine (R02408, EC 4.4.1.1, 4.4.1.13). Catalysed by cystathionine gamma-lyase: CYS3; cysteine-S-conjugate beta-lyase: MET2.
* L-Cysteate <=> 3-Sulfopyruvate. L-Cysteate + 2-Oxoglutarate <=> 3-Sulfopyruvate + L-Glutamate (R02433, EC 2.6.1.1). Catalysed by aspartate aminotransferase, cytoplasmic: FPOAC1_009862, FPOAC1_011905; aspartate aminotransferase, mitochondrial: GOT2.
* Pyruvate <=> Mercaptopyruvate. Mercaptopyruvate + Thioredoxin <=> Hydrogen sulfide + Pyruvate + Thioredoxin disulfide (R03105, EC 2.8.1.2). Catalysed by thiosulfate/3-mercaptopyruvate sulfurtransferase: FPOAC1_001619.
* 3-Sulfinylpyruvate <=> 3-Sulfino-L-alanine. 3-Sulfino-L-alanine + 2-Oxoglutarate <=> 3-Sulfinylpyruvate + L-Glutamate (R02619, EC 2.6.1.1). Catalysed by aspartate aminotransferase, cytoplasmic: FPOAC1_009862, FPOAC1_011905; aspartate aminotransferase, mitochondrial: GOT2.
* 3-Sulfino-L-alanine <=> L-Cysteine. L-Cysteine + Oxygen <=> 3-Sulfino-L-alanine (R00893, EC 1.13.11.20). Catalysed by cysteine dioxygenase: FPOAC1_009931, FPOAC1_011817.
* L-Cysteine + [Enzyme]-cysteine <=> [Enzyme]-S-sulfanylcysteine. [Enzyme]-cysteine + L-Cysteine <=> [Enzyme]-S-sulfanylcysteine + L-Alanine (R07460, EC 2.8.1.7). Catalysed by cysteine desulfurase: FPOAC1_003135.
* 3-Sulfino-L-alanine <=> Hypotaurine. 3-Sulfino-L-alanine <=> Hypotaurine + CO2 (R02466, EC 4.1.1.15). Catalysed by glutamate decarboxylase: FPOAC1_001684, FPOAC1_004072, FPOAC1_010781.
* Taurine <=> L-Cysteate. L-Cysteate <=> Taurine + CO2 (R01682, EC 4.1.1.15). Catalysed by glutamate decarboxylase: FPOAC1_001684, FPOAC1_004072, FPOAC1_010781.
* Hypotaurine <=> Taurine. Hypotaurine + NADPH + H+ + Oxygen <=> Taurine + NADP+ + H2O (R12959, EC 1.8.1.-). Catalysed by dimethylaniline monooxygenase (N-oxide forming) / hypotaurine monooxygenase: FPOAC1_002474, FPOAC1_009766, FPOAC1_010759, FPOAC1_011629.
* Pyruvate <=> (R)-Lactate. Pyruvate + (R)-2-Hydroxyglutarate <=> (R)-Lactate + 2-Oxoglutarate (R11593, EC 1.1.99.40). Catalysed by (R)-2-hydroxyglutarate---pyruvate transhydrogenase: FPOAC1_011061.
* Mercaptopyruvate <=> L-Cysteine. L-Cysteine + 2-Oxoglutarate <=> Mercaptopyruvate + Glutamate (R00896, EC 2.6.1.1). Catalysed by aspartate aminotransferase, cytoplasmic: FPOAC1_009862, FPOAC1_011905; aspartate aminotransferase, mitochondrial: GOT2.
* Phosphoenolpyruvate <=> Pyruvate. Nucleoside triphosphate + Pyruvate <=> NDP + Phosphoenolpyruvate (R02320, EC 2.7.1.40). Catalysed by pyruvate kinase: PKI1.
* Glyoxylate <=> Glycolate. Glycolate + NAD+ <=> Glyoxylate + NADH + H+ (R00717, EC 1.1.1.26). Catalysed by glyoxylate reductase: FPOAC1_008042.
* 2-Oxoglutarate <=> Succinyl-CoA. 2-Oxoglutarate + CoA + NAD+ <=> Succinyl-CoA + CO2 + NADH + H+ (R08549, EC 1.2.1.105). Catalysed by 2-oxoglutarate dehydrogenase E1 component: KGD1; dihydrolipoyl dehydrogenase: FPOAC1_008217, LPD1; 2-oxoglutarate dehydrogenase E2 component (dihydrolipoamide succinyltransferase): FPOAC1_009691, KGD2.
* trans,trans-Farnesyl diphosphate <=> Squalene. 2 trans,trans-Farnesyl diphosphate + NADPH + H+ <=> Squalene + 2 Diphosphate + NADP+ (R06223, EC 2.5.1.21). Catalysed by farnesyl-diphosphate farnesyltransferase: ERG6_2.
* Lanosterol <=> 4,4-Dimethyl-5alpha-cholesta-8,14,24-trien-3beta-ol. Lanosterol + 6 Reduced ferredoxin + 6 H+ + 3 Oxygen <=> 4,4-Dimethyl-5alpha-cholesta-8,14,24-trien-3beta-ol + Formate + 6 Oxidized ferredoxin + 4 H2O (R12323, EC 1.14.15.36). Catalysed by sterol 14alpha-demethylase: CYP51_1, CYP51_2, FPOAC1_009798.
* Zymosterol <=> 5alpha-Cholesta-7,24-dien-3beta-ol (R04804, EC 5.3.3.5). Catalysed by cholestenol Delta-isomerase: FPOAC1_008177, FPOAC1_009676.
* Succinate semialdehyde <=> 2,4-Dihydroxyhept-2-enedioate. Succinate semialdehyde + Pyruvate <=> 2,4-Dihydroxyhept-2-enedioate (R01647, EC 4.1.2.52). Catalysed by 4-hydroxy-2-oxoheptanedioate aldolase: FPOAC1_001311.
* 2-Methylpropanoyl-CoA <=> 2-Methylprop-2-enoyl-CoA. 2-Methylpropanoyl-CoA + Acceptor <=> 2-Methylprop-2-enoyl-CoA + Reduced acceptor (R02661, EC 1.3.8.5, 1.3.8.7). Catalysed by acyl-CoA dehydrogenase: FPOAC1_008559, FPOAC1_009695, FPOAC1_013112; short-chain 2-methylacyl-CoA dehydrogenase: FPOAC1_011988.
* 2-Methylprop-2-enoyl-CoA <=> (S)-3-Hydroxyisobutyryl-CoA. 2-Methylprop-2-enoyl-CoA + H2O <=> (S)-3-Hydroxyisobutyryl-CoA (R04224, EC 4.2.1.17). Catalysed by enoyl-CoA hydratase: FPOAC1_005605, FPOAC1_007475, FPOAC1_011067.
* (S)-3-Hydroxyisobutyryl-CoA <=> (S)-3-Hydroxyisobutyrate. (S)-3-Hydroxyisobutyryl-CoA + H2O <=> CoA + (S)-3-Hydroxyisobutyrate (R05064, EC 3.1.2.4). Catalysed by 3-hydroxyisobutyryl-CoA hydrolase: FPOAC1_010777.
* (S)-3-Hydroxyisobutyrate <=> (S)-Methylmalonate semialdehyde. (S)-3-Hydroxyisobutyrate + NAD+ <=> (S)-Methylmalonate semialdehyde + NADH + H+ (R05066, EC 1.1.1.31). Catalysed by 3-hydroxyisobutyrate/3-hydroxypropionate dehydrogenase: FPOAC1_008401.
* (S)-Methylmalonate semialdehyde <=> Propanoyl-CoA. (S)-Methylmalonate semialdehyde + CoA + NAD+ <=> Propanoyl-CoA + CO2 + NADH + H+ (R00935, EC 1.2.1.27). Catalysed by malonate-semialdehyde dehydrogenase (acetylating) / methylmalonate-semialdehyde dehydrogenase: ALDH6A1, FPOAC1_001926.
* (S)-Methylmalonate semialdehyde <=> Methylmalonate. (S)-Methylmalonate semialdehyde + NAD+ + H2O <=> Methylmalonate + NADH + H+ (R03869, EC 1.2.1.3). Catalysed by aldehyde dehydrogenase (NAD+): FPOAC1_000123, CLAH10, FPOAC1_002299, FPOAC1_002403, FPOAC1_002429, FPOAC1_002507, FPOAC1_006646, FPOAC1_008789, FPOAC1_009740.
* (S)-Methylmalonate semialdehyde <=> L-3-Aminoisobutanoate. L-3-Aminoisobutanoate + 2-Oxoglutarate <=> (S)-Methylmalonate semialdehyde + L-Glutamate (R04188, EC 2.6.1.22). Catalysed by 4-aminobutyrate aminotransferase / (S)-3-amino-2-methylpropionate transaminase: FPOAC1_008110, FPOAC1_010466.
* 2-Methylpropanoyl-CoA <=> [Dihydrolipoyllysine-residue (2-methylpropanoyl)transferase] S-(2-methylpropanoyl)dihydrolipoyllysine. 2-Methylpropanoyl-CoA + Enzyme N6-(dihydrolipoyl)lysine <=> CoA + [Dihydrolipoyllysine-residue (2-methylpropanoyl)transferase] S-(2-methylpropanoyl)dihydrolipoyllysine (R02662, EC 2.3.1.168). Catalysed by 2-oxoisovalerate dehydrogenase E2 component (dihydrolipoyl transacylase): FPOAC1_001100, FPOAC1_013103, FPOAC1_013848.
* (9Z,12Z,15Z)-Octadecatrienoic acid <=> Phosphatidylcholine. Phosphatidylcholine + H2O <=> 1-Acyl-sn-glycero-3-phosphocholine + (9Z,12Z,15Z)-Octadecatrienoic acid (R07859, EC 3.1.1.4). Catalysed by TAG lipase / steryl ester hydrolase / phospholipase A2 / LPA acyltransferase: FPOAC1_011349; cytosolic phospholipase A2: FPOAC1_002095, FPOAC1_005525.
* Phosphatidylcholine <=> Phosphatidate. Phosphatidylcholine + H2O <=> Phosphatidate + Choline (R01310, EC 3.1.4.4). Catalysed by phospholipase D1/2: FPOAC1_002100, FPOAC1_002995, FPOAC1_009159.
* Phenylpyruvate <=> 2-Hydroxyphenylacetate. Phenylpyruvate + Oxygen <=> 2-Hydroxyphenylacetate + CO2 (R01372, EC 1.13.11.27). Catalysed by 4-hydroxyphenylpyruvate dioxygenase: FPOAC1_008966.
* 2-Phenylacetamide <=> Phenylacetic acid. 2-Phenylacetamide + H2O <=> Phenylacetic acid + Ammonia (R02540, EC 3.5.1.4). Catalysed by amidase: FPOAC1_000043, FPOAC1_003422, FPOAC1_004077, FPOAC1_005718, FPOAC1_005782, FPOAC1_006387, FPOAC1_006457, FPOAC1_007152, FPOAC1_011409, FPOAC1_012328, FPOAC1_012346, FPOAC1_013756.
* 2,5-Dihydroxybenzoate <=> Maleylpyruvate. 2,5-Dihydroxybenzoate + Oxygen <=> Maleylpyruvate (R02656, EC 1.13.11.4). Catalysed by gentisate 1,2-dioxygenase: FPOAC1_006007.
* 3-Fumarylpyruvate <=> Fumarate + Pyruvate. 3-Fumarylpyruvate + H2O <=> Fumarate + Pyruvate (R01085, EC 3.7.1.5). Catalysed by acylpyruvate hydrolase: FPOAC1_010819.
* Phenylacetic acid <=> 2-Hydroxyphenylacetate. Phenylacetic acid + [Reduced NADPH---hemoprotein reductase] + Oxygen <=> 2-Hydroxyphenylacetate + [Oxidized NADPH---hemoprotein reductase] + H2O (R05487, EC 1.14.14.54). Catalysed by phenylacetate 2-hydroxylase: FPOAC1_006144.
* L-Phenylalanine <=> 2-Phenylacetamide. L-Phenylalanine + Oxygen <=> 2-Phenylacetamide + CO2 (R00698, EC 1.11.1.21). Catalysed by catalase-peroxidase: FPOAC1_005323, KATG2 (FPOAC1_006287).
* L-Phenylalanine <=> Phenethylamine. L-Phenylalanine <=> Phenethylamine + CO2 (R00699, EC 4.1.1.28). Catalysed by aromatic-L-amino-acid/L-tryptophan decarboxylase: FPOAC1_008390.
* L-Tyrosine + 3,4-Dihydroxy-L-phenylalanine <=> Dopaquinone. 3,4-Dihydroxy-L-phenylalanine + L-Tyrosine + Oxygen <=> Dopaquinone + 3,4-Dihydroxy-L-phenylalanine + H2O (R02078, EC 1.14.18.1). Catalysed by tyrosinase: FPOAC1_000058, FPOAC1_002118, FPOAC1_004095, FPOAC1_005287, FPOAC1_005720, FPOAC1_005917, FPOAC1_006217, FPOAC1_006996, FPOAC1_007384, FPOAC1_007676, FPOAC1_008055, FPOAC1_009825, FPOAC1_012139.

The pathway described above: Metabolic pathways - Fusarium poae
KEGG pathway fpoa01100
